One subsystem of GCA_000010425.1 (dienerlab/2026_strain_course), a genome-scale metabolic model of an organism or community that the file does not name: 3 reactions and 1 gene.

- H2O + Triglyceride <-> H+ + Carboxylic acid + 1,2-Diacyl-sn-glycerol in the cytosol. triacylglycerol acylhydrolase (EC 3.1.1.116, 3.1.1.79, 3.1.1.34), encoded by AP009256_1_1582.
- H2O + 1,2-Diacyl-sn-glycerol <-> H+ + Carboxylic acid + Glyceride in the cytosol. 1,2-Diacyl-sn-glycerol acylhydrolase (EC 3.1.1.116, 3.1.1.79, 3.1.1.34), encoded by AP009256_1_1582.
- H2O + Glyceride <-> H+ + Glycerol + Carboxylic acid in the cytosol. monoacylglycerol acylhydrolase (EC 3.1.1.116, 3.1.1.79, 3.1.1.34), encoded by AP009256_1_1582.

Subsystem: triacylglycerol degradation